One subsystem of AGORA2 Streptococcus mutans 5SM3, a genome-scale metabolic model of Streptococcus mutans 5SM3, version 2.01: 3 reactions and 5 genes.

1. Glucosyltransferase IV, reversible, EC 2.4.1.-
   hydrogenphosphate + Sucrose <-> D-Fructose + D-Glucose 1-phosphate  (cytosol)
   Genes: SMU50_RS02350 or WP_002279338.1
   MetaNetX MNXR79288

2. 3-deoxy-manno-octulosonate cytidylyltransferase, EC 2.7.7.38
   CTP + 3-Deoxy-D-manno-2-octulosonate -> CMP-3-deoxy-D-manno-octulosonate + Diphosphate  (cytosol)
   Genes: WP_002279541.1 or SMU50_RS00350
   MetaNetX MNXR69298

3. dTDP-4-dehydrorhamnose reductase, reversible, EC 1.1.1.133
   dTDP-4-dehydro-6-deoxy-L-mannose(2-) + proton + Nicotinamide adenine dinucleotide phosphate - reduced <-> dTDP-L-rhamnose + Nicotinamide adenine dinucleotide phosphate  (cytosol)
   Genes: SMU50_RS08200 or SMU50_RS08200
   MetaNetX MNXR69950

Genes: SMU50_RS02350, WP_002279338.1, WP_002279541.1, SMU50_RS00350, SMU50_RS08200

Subsystem: Lipopolysaccharide biosynthesis